Parabacteroides johnsonii DSM 18315 (cgj-tang/MAMBO_MCMC_run): TETRAHYDROBIOPTERIN METABOLISM
Organism: Parabacteroides johnsonii DSM 18315
4 reactions and 2 genes.
The model file names no subsystems; reactions are grouped by the subsystem or pathway that their identifiers have in BiGG, VMH, KEGG or MetaCyc, so a group may be only a fragment of its pathway.

1. GTP 7,8-8,9-dihydrolase Folate biosynthesis EC:3.5.4.16
   GTP + H2O -> Formamidopyrimidine nucleoside triphosphate  (cytosol)
   Genes: 0000000.0.peg.3756 [g340]

2. NADPH:6,7-dihydropteridine oxidoreductase Folate biosynthesis EC:1.5.1.34
   6,7-dihydrobiopterin + H+ + NADPH -> NADP+ + 5,6,7,8-tetrahydrobiopterin  (cytosol)
   Genes: 0000000.0.peg.1428 [g222]

3. 2-Amino-4-hydroxy-6-(erythro-1,2,3-trihydroxypropyl) dihydropteridine triphosphate 7,8-8,9-dihydrolase Folate biosynthesis EC:3.5.4.16
   7,8-dihydroneopterin 3'-triphosphate(4-) + H2O -> 2,5-Diamino-6-(5-triphosphoryl-3,4-trihydroxy-2-oxopentyl)- amino-4-oxopyrimidine  (cytosol)
   Genes: 0000000.0.peg.3756 [g340]

4. GTP 7,8-8,9-dihydrolase Folate biosynthesis EC:3.5.4.16
   2,5-Diaminopyrimidine nucleoside triphosphate -> 2,5-Diamino-6-(5-triphosphoryl-3,4-trihydroxy-2-oxopentyl)- amino-4-oxopyrimidine  (cytosol)
   Genes: 0000000.0.peg.3756 [g340]

Genes: 0000000.0.peg.3756, 0000000.0.peg.1428